Carbon metabolism - Arthrobacter sp. Helios
KEGG pathway artl01200
Organism: Arthrobacter sp. Helios (Prokaryotes > Bacteria > Actinomycetota > Arthrobacter)
Derived from the reference map by orthology, which does not show that the pathway is active here.
Only part of this genome's gene assignments is listed here.
Class: Pathway map

Pentose phosphate pathway, oxidative phase, glucose-6P => ribulose-5P (module M00006, complete in this genome)
Step 1: beta-D-Glucose 6-phosphate => D-Glucono-1,5-lactone 6-phosphate. beta-D-Glucose 6-phosphate + NADP+ <=> D-Glucono-1,5-lactone 6-phosphate + NADPH + H+ (R02736, EC 1.1.1.363, 1.1.1.49). Catalysed by glucose-6-phosphate 1-dehydrogenase: zwf (ArtHe_06015). Alternatively: beta-D-Glucose 6-phosphate + NAD+ <=> D-Glucono-1,5-lactone 6-phosphate + NADH + H+ (R10907, EC 1.1.1.363). Catalysed by glucose-6-phosphate 1-dehydrogenase: zwf.
Step 2: D-Glucono-1,5-lactone 6-phosphate => 6-Phospho-D-gluconate. D-Glucono-1,5-lactone 6-phosphate + H2O <=> 6-Phospho-D-gluconate (R02035, EC 3.1.1.31). Catalysed by 6-phosphogluconolactonase: pgl (ArtHe_06005).
Step 3: 6-Phospho-D-gluconate => D-Ribulose 5-phosphate. 6-Phospho-D-gluconate + NADP+ <=> D-Ribulose 5-phosphate + CO2 + NADPH + H+ (R01528, EC 1.1.1.44). Catalysed by 6-phosphogluconate dehydrogenase: gndA (ArtHe_07965), gnd (ArtHe_14900). Alternatively: 6-Phospho-D-gluconate + NAD+ <=> D-Ribulose 5-phosphate + CO2 + NADH + H+ (R10221, EC 1.1.1.343). Catalysed by 6-phosphogluconate dehydrogenase: gndA, gnd.

Pentose phosphate pathway, non-oxidative phase, fructose-6P => ribose-5P (module M00007, complete in this genome)
Step 1: D-Fructose 6-phosphate + D-Glyceraldehyde 3-phosphate <=> D-Erythrose 4-phosphate + D-Xylulose 5-phosphate (R01067, EC 2.2.1.1). Catalysed by transketolase: tkt (ArtHe_06030).
Step 2: D-Erythrose 4-phosphate + D-Fructose 6-phosphate <=> Sedoheptulose 7-phosphate + D-Glyceraldehyde 3-phosphate. Sedoheptulose 7-phosphate + D-Glyceraldehyde 3-phosphate <=> D-Erythrose 4-phosphate + D-Fructose 6-phosphate (R08575, EC 2.2.1.2). Catalysed by transaldolase: tal (ArtHe_06025).
Step 3: Sedoheptulose 7-phosphate + D-Glyceraldehyde 3-phosphate <=> D-Ribose 5-phosphate + D-Xylulose 5-phosphate (R01641, EC 2.2.1.1). Catalysed by transketolase: tkt.
Step 4: D-Xylulose 5-phosphate <=> D-Ribulose 5-phosphate. D-Ribulose 5-phosphate <=> D-Xylulose 5-phosphate (R01529, EC 5.1.3.1). Catalysed by ribulose-phosphate 3-epimerase: rpe (ArtHe_05095).
Step 5: D-Ribulose 5-phosphate <=> D-Ribose 5-phosphate. Reaction R01056.

Glycine cleavage system (module M00621, complete in this genome)
Step 1: Glycine + Lipoylprotein <=> [Protein]-S8-aminomethyldihydrolipoyllysine + CO2 (R03425, EC 1.4.4.2). Catalysed by glycine cleavage system P protein (glycine dehydrogenase): gcvP (ArtHe_14035).
Step 2: [Protein]-S8-aminomethyldihydrolipoyllysine + Tetrahydrofolate <=> Dihydrolipoylprotein + 5,10-Methylenetetrahydrofolate + Ammonia (R04125, EC 2.1.2.10). Catalysed by glycine cleavage system T protein (aminomethyltransferase): gcvT (ArtHe_14030).
Step 3: Dihydrolipoylprotein => Lipoylprotein. Dihydrolipoylprotein + NAD+ <=> Lipoylprotein + NADH + H+ (R03815, EC 1.8.1.4). Catalysed by dihydrolipoyl dehydrogenase: lpdA (ArtHe_04580), lpdA (ArtHe_05735).
Step 4: From the substrate of step 2: Glycine + Tetrahydrofolate => Ammonia + 5,10-Methylenetetrahydrofolate. Glycine + Tetrahydrofolate + NAD+ <=> 5,10-Methylenetetrahydrofolate + Ammonia + CO2 + NADH + H+ (R01221, EC 1.4.1.27). Catalysed by glycine cleavage system P protein (glycine dehydrogenase): gcvP; dihydrolipoyl dehydrogenase: lpdA; glycine cleavage system T protein (aminomethyltransferase): gcvT; glycine cleavage system H protein: gcvH (ArtHe_14025).

Serine biosynthesis, glycerate-3P => serine (module M00020, complete in this genome)
Step 1: 3-Phospho-D-glycerate => 3-Phosphonooxypyruvate. 3-Phospho-D-glycerate + NAD+ <=> 3-Phosphonooxypyruvate + NADH + H+ (R01513, EC 1.1.1.95). Catalysed by D-3-phosphoglycerate dehydrogenase / 2-oxoglutarate reductase: serA (ArtHe_08570).
Step 2: 3-Phosphonooxypyruvate => O-Phospho-L-serine. O-Phospho-L-serine + 2-Oxoglutarate <=> 3-Phosphonooxypyruvate + L-Glutamate (R04173, EC 2.6.1.52). Catalysed by phosphoserine aminotransferase: serC (ArtHe_00455).
Step 3: O-Phospho-L-serine => L-Serine. O-Phospho-L-serine + H2O <=> L-Serine + Orthophosphate (R00582, EC 3.1.3.3). Catalysed by phosphoserine phosphatase: serB (ArtHe_06125).

Cysteine biosynthesis, serine => cysteine (module M00021, complete in this genome)
Step 1: L-Serine => O-Acetyl-L-serine. L-Serine + Acetyl-CoA <=> O-Acetyl-L-serine + CoA (R00586, EC 2.3.1.30). Catalysed by serine O-acetyltransferase: cysE (ArtHe_07960).
Step 2: O-Acetyl-L-serine + Hydrogen sulfide => L-Cysteine. O-Acetyl-L-serine + Hydrogen sulfide <=> L-Cysteine + Acetate (R00897, EC 2.5.1.47). Catalysed by cysteine synthase: cysK (ArtHe_07955).

Reductive pentose phosphate cycle (Calvin cycle) (module M00165, partly present)
Step 1: CO2 + D-Ribulose 1,5-bisphosphate => 3-Phospho-D-glycerate. Reaction R00024.
Step 2: 3-Phospho-D-glycerate <=> 3-Phospho-D-glyceroyl phosphate. Reaction R01512.
Step 3: 3-Phospho-D-glyceroyl phosphate <=> D-Glyceraldehyde 3-phosphate. Reaction R01061 or R01063.
Step 4: D-Glyceraldehyde 3-phosphate <=> Glycerone phosphate (R01015, EC 5.3.1.1). Catalysed by triosephosphate isomerase (TIM): tpiA (ArtHe_05995).
Step 5: D-Glyceraldehyde 3-phosphate + Glycerone phosphate <=> D-Fructose 1,6-bisphosphate. D-Fructose 1,6-bisphosphate <=> Glycerone phosphate + D-Glyceraldehyde 3-phosphate (R01068, EC 4.1.2.13). Catalysed by fructose-bisphosphate aldolase, class II: fbaA (ArtHe_15760).
Step 6: D-Fructose 1,6-bisphosphate => D-Fructose 6-phosphate. D-Fructose 1,6-bisphosphate + H2O <=> D-Fructose 6-phosphate + Orthophosphate (R00762, EC 3.1.3.11). Catalysed by fructose-1,6-bisphosphatase II: glpX (ArtHe_02355).
Step 7: D-Fructose 6-phosphate + D-Glyceraldehyde 3-phosphate <=> D-Erythrose 4-phosphate + D-Xylulose 5-phosphate. Reaction R01067 (tkt), as in step 1 of module M00007.
Step 8: D-Erythrose 4-phosphate + Glycerone phosphate => Sedoheptulose 1,7-bisphosphate. Sedoheptulose 1,7-bisphosphate <=> Glycerone phosphate + D-Erythrose 4-phosphate (R01829, EC 4.1.2.13). Catalysed by fructose-bisphosphate aldolase, class II: fbaA.
Step 9: From the product of step 7: D-Erythrose 4-phosphate + D-Fructose 6-phosphate <=> Sedoheptulose 7-phosphate + D-Glyceraldehyde 3-phosphate. Reaction R08575 (tal), as in step 2 of module M00007.
Step 10: From the product of step 8: Sedoheptulose 1,7-bisphosphate => Sedoheptulose 7-phosphate. Reaction R01845.
Step 11: Sedoheptulose 7-phosphate + D-Glyceraldehyde 3-phosphate <=> D-Ribose 5-phosphate + D-Xylulose 5-phosphate. Reaction R01641 (tkt), as in step 3 of module M00007.
Step 12: D-Ribose 5-phosphate <=> D-Ribulose 5-phosphate. Reaction R01056.
Step 13: From the product of step 11: D-Xylulose 5-phosphate <=> D-Ribulose 5-phosphate. Reaction R01529 (rpe), as in step 4 of module M00007.
Step 14: D-Ribulose 5-phosphate => D-Ribulose 1,5-bisphosphate. Reaction R01523.

Further reactions
* Succinate <=> Fumarate. Quinone + Succinate <=> Hydroquinone + Fumarate (R02164, EC 1.3.5.1). Catalysed by succinate dehydrogenase flavoprotein subunit: sdhA (ArtHe_02115); succinate dehydrogenase cytochrome b subunit: sdhC (ArtHe_02125); succinate dehydrogenase membrane anchor subunit: ArtHe_02120.
* Succinate <=> Succinyl-CoA. ATP + Succinate + CoA <=> ADP + Orthophosphate + Succinyl-CoA (R00405, EC 6.2.1.5). Catalysed by succinyl-CoA synthetase alpha subunit: sucD (ArtHe_00570); succinyl-CoA synthetase beta subunit: sucC (ArtHe_00565).
* Pyruvate => Oxaloacetate. ATP + Pyruvate + HCO3- <=> ADP + Orthophosphate + Oxaloacetate (R00344, EC 6.4.1.1). Catalysed by pyruvate carboxylase: ArtHe_04295.
* D-Fructose 6-phosphate => D-Fructose 1,6-bisphosphate. ATP + D-Fructose 6-phosphate <=> ADP + D-Fructose 1,6-bisphosphate (R00756, EC 2.7.1.11). Catalysed by ATP-dependent phosphofructokinase / diphosphate-dependent phosphofructokinase: ArtHe_10730.
* 2-Phospho-D-glycerate <=> Phosphoenolpyruvate. 2-Phospho-D-glycerate <=> Phosphoenolpyruvate + H2O (R00658, EC 4.2.1.11). Catalysed by enolase 1/2/3: eno (ArtHe_02185).
* Phosphoenolpyruvate => Pyruvate. ATP + Pyruvate <=> ADP + Phosphoenolpyruvate (R00200, EC 2.7.1.40). Catalysed by pyruvate kinase: pyk (ArtHe_05270).
* Glycine => L-Serine. 5,10-Methylenetetrahydrofolate + Glycine + H2O <=> Tetrahydrofolate + L-Serine (R00945, EC 2.1.2.1). Catalysed by glycine hydroxymethyltransferase: ArtHe_02040.
* Acetyl phosphate <=> Acetyl-CoA. Acetyl-CoA + Orthophosphate <=> CoA + Acetyl phosphate (R00230, EC 2.3.1.8). Catalysed by phosphate acetyltransferase: pta (ArtHe_15630).
* Acetate => Acetyl-CoA. ATP + Acetate + CoA <=> AMP + Diphosphate + Acetyl-CoA (R00235, EC 6.2.1.1). Catalysed by acetyl-CoA synthetase: acs (ArtHe_11805), acs (ArtHe_15840).
* 3-Oxopropanoate => Acetyl-CoA. 3-Oxopropanoate + CoA + NAD+ <=> Acetyl-CoA + CO2 + NADH + H+ (R00705, EC 1.2.1.18, 1.2.1.27). Catalysed by malonate-semialdehyde dehydrogenase (acetylating) / methylmalonate-semialdehyde dehydrogenase: ArtHe_00685.
* 3-Oxopropanoate => Acetyl-CoA. 3-Oxopropanoate + CoA + NADP+ <=> Acetyl-CoA + CO2 + NADPH + H+ (R00706, EC 1.2.1.18). Catalysed by malonate-semialdehyde dehydrogenase (acetylating) / methylmalonate-semialdehyde dehydrogenase: ArtHe_00685.
* Isocitrate => Glyoxylate. Isocitrate <=> Succinate + Glyoxylate (R00479, EC 4.1.3.1). Catalysed by isocitrate/methylisocitrate lyase: aceA (ArtHe_16755).
* (S)-Malate <=> Acetyl-CoA + Glyoxylate. (S)-Malate + CoA <=> Acetyl-CoA + H2O + Glyoxylate (R00472, EC 2.3.3.9). Catalysed by malate synthase: aceB (ArtHe_14080), aceB (ArtHe_16750).
* Pyruvate => Acetyl-CoA. Pyruvate + CoA + NAD+ <=> Acetyl-CoA + CO2 + NADH + H+ (R00209, EC 1.2.1.104). Catalysed by pyruvate dehydrogenase E1 component: aceE (ArtHe_08005), aceE (ArtHe_10935), aceE (ArtHe_12475); dihydrolipoyl dehydrogenase: lpdA; pyruvate dehydrogenase E2 component (dihydrolipoyllysine-residue acetyltransferase): sucB (ArtHe_04575).
* 2-Oxoglutarate => Succinyl-CoA. 2-Oxoglutarate + CoA + NAD+ <=> Succinyl-CoA + CO2 + NADH + H+ (R08549, EC 1.2.1.105). Catalysed by dihydrolipoyl dehydrogenase: lpdA; multifunctional 2-oxoglutarate metabolism enzyme: ArtHe_09125.
* L-Serine => Ammonia + Pyruvate. L-Serine <=> Pyruvate + Ammonia (R00220, EC 4.3.1.19). Catalysed by threonine dehydratase: ilvA (ArtHe_02265).
* Formaldehyde => Formate. Formaldehyde + NAD+ + H2O <=> Formate + NADH + H+ (R00604, EC 1.2.1.46). Catalysed by glutathione-independent formaldehyde dehydrogenase: fdhA (ArtHe_11005).

Other genes on the map
* prpB (ArtHe_03980): methylisocitrate lyase [K03417; EC 4.1.3.30]

Modules complete in this genome
* Serine biosynthesis, glycerate-3P => serine (M00020)
* Cysteine biosynthesis, serine => cysteine (M00021)
* Citrate cycle, second carbon oxidation, 2-oxoglutarate => oxaloacetate (M00011)
* Glycolysis, core module involving three-carbon compounds (M00002)
* Pentose phosphate pathway, oxidative phase, glucose-6P => ribulose-5P (M00006)
* Glycolysis (Embden-Meyerhof pathway), glucose => pyruvate (M00001)
* Pentose phosphate pathway, non-oxidative phase, fructose-6P => ribose-5P (M00007)
* Glycine cleavage system (M00621)
* Phosphate acetyltransferase-acetate kinase pathway, acetyl-CoA => acetate (M00579)
* Pyruvate oxidation, pyruvate => acetyl-CoA (M00307)
* Methylcitrate cycle (M00982)
